ARA (lmarmiesse/TIMViz): gentiodelphin biosynthesis
Organism: Arabidopsis thaliana
6 reactions and 5 genes.

1. RXN-8228 (RXN_8228)
   delphinidin-3-O-β-D-glucoside + UDP-D-glucose -> H+ + UDP + delphinidin-3,5-diglucoside  (cytosol)

2. RXN-8231 (RXN_8231), EC 2.4.1.238
   UDP-D-glucose + delphinidin-3,5-diglucoside -> H+ + UDP + delphinidin 3,5,3'-triglucoside  (cytosol)

3. RXN-8232 (RXN_8232)
   delphinidin 3,5,3'-triglucoside + caffeoyl-CoA -> coenzyme A + delphinidin 3-O-glucosyl-5-O-caffeoylglucoside-3'-O-glucoside  (cytosol)
   Genes: AACT1 or AT5G39090 or AT5G39080 or PMAT1 or AT5MAT

4. RXN-8235 (RXN_8235)
   delphinidin 3-O-glucosyl-5-O-caffeoylglucoside-3'-O-glucoside + caffeoyl-CoA -> coenzyme A + gentiodelphin  (cytosol)

5. RXN-8233 (RXN_8233), EC 2.3.1.153
   caffeoyl-CoA + delphinidin-3,5-diglucoside -> coenzyme A + delphinidin 3-O-glucosyl-5-O-caffeoylglucoside  (cytosol)
   Genes: PMAT1 or AT5MAT or AACT1 or AT5G39080 or AT5G39090

6. RXN-8234 (RXN_8234)
   UDP-D-glucose + delphinidin 3-O-glucosyl-5-O-caffeoylglucoside -> H+ + UDP + delphinidin 3-O-glucosyl-5-O-caffeoylglucoside-3'-O-glucoside  (cytosol)

Genes: AACT1, AT5G39090, AT5G39080, PMAT1, AT5MAT